One subsystem of iCre1355_mixo (pramotec/GSMN_chlamy), a genome-scale metabolic model of Chlamydomonas reinhardtii: 348 reactions and 65 genes (part 2 of 4).

87. triacylglycerol acylhydrolase (18:1(11Z)/18:1(9Z)/18:0)
   Triacylglycerol (18:1(11Z)/18:1(9Z)/18:0) + H2O -> 1,2-Diacyl-sn-glycerol (1-(11Z)-octadecenoyl,2-(9Z)-octadecenoyl, 18:1(11Z)/18:1(9Z)) + octadecanoate (n-C18:0) + H+  (cytosol)
   Genes: Cre01.g002400.t1.1 or Cre03.g144524.t1.1 or Cre14.g611552.t1.1 or Cre14.g615550.t1.1 or Cre09.g391986.t1.1 or Cre03.g193500.t1.2 or Cre05.g234801.t1.1 or Cre06.g275150.t1.2 or Cre07.g325150.t1.1 or (Cre12.g541352.t1.1 or Cre12.g541352.t2.1) or Cre12.g498750.t1.1 or Cre17.g698600.t1.1 or Cre17.g699100.t1.1 or Cre07.g322900.t1.1

88. acyl-CoA: diacylglycerol acyltransferase (18:1(11Z))
   1,2-Diacyl-sn-glycerol (1-(11Z)-octadecenoyl,2-(9Z)-octadecenoyl, 18:1(11Z)/18:1(9Z)) + (11Z)-octadecenoyl-coa -> Triacylglycerol (18:1(11Z)/18:1(9Z)/18:1(11Z)) + CoA  (cytosol)
   Genes: Cre01.g045903.t1.1 or Cre12.g557750.t1.1 or Cre03.g205050.t1.2 or Cre09.g386912.t1.1 or Cre06.g299050.t1.2 or Cre02.g079050.t1.1

89. triacylglycerol acylhydrolase (18:1(11Z)/18:1(9Z)/18:1(11Z))
   Triacylglycerol (18:1(11Z)/18:1(9Z)/18:1(11Z)) + H2O -> 1,2-Diacyl-sn-glycerol (1-(11Z)-octadecenoyl,2-(9Z)-octadecenoyl, 18:1(11Z)/18:1(9Z)) + octadecenoate (18:1(11Z)) + H+  (cytosol)
   Genes: Cre01.g002400.t1.1 or Cre03.g144524.t1.1 or Cre14.g611552.t1.1 or Cre14.g615550.t1.1 or Cre09.g391986.t1.1 or Cre03.g193500.t1.2 or Cre05.g234801.t1.1 or Cre06.g275150.t1.2 or Cre07.g325150.t1.1 or (Cre12.g541352.t1.1 or Cre12.g541352.t2.1) or Cre12.g498750.t1.1 or Cre17.g698600.t1.1 or Cre17.g699100.t1.1 or Cre07.g322900.t1.1

90. acyl-CoA: diacylglycerol acyltransferase (18:1(9Z))
   1,2-Diacyl-sn-glycerol (1-(11Z)-octadecenoyl,2-(9Z)-octadecenoyl, 18:1(11Z)/18:1(9Z)) + (9Z)-octadecenoyl-coa -> Triacylglycerol (18:1(11Z)/18:1(9Z)/18:1(9Z)) + CoA  (cytosol)
   Genes: Cre01.g045903.t1.1 or Cre12.g557750.t1.1 or Cre03.g205050.t1.2 or Cre09.g386912.t1.1 or Cre06.g299050.t1.2 or Cre02.g079050.t1.1

91. triacylglycerol acylhydrolase (18:1(11Z)/18:1(9Z)/18:1(9Z))
   Triacylglycerol (18:1(11Z)/18:1(9Z)/18:1(9Z)) + H2O -> 1,2-Diacyl-sn-glycerol (1-(11Z)-octadecenoyl,2-(9Z)-octadecenoyl, 18:1(11Z)/18:1(9Z)) + octadecenoate (18:1(9Z)) + H+  (cytosol)
   Genes: Cre01.g002400.t1.1 or Cre03.g144524.t1.1 or Cre14.g611552.t1.1 or Cre14.g615550.t1.1 or Cre09.g391986.t1.1 or Cre03.g193500.t1.2 or Cre05.g234801.t1.1 or Cre06.g275150.t1.2 or Cre07.g325150.t1.1 or (Cre12.g541352.t1.1 or Cre12.g541352.t2.1) or Cre12.g498750.t1.1 or Cre17.g698600.t1.1 or Cre17.g699100.t1.1 or Cre07.g322900.t1.1

92. acyl-CoA: diacylglycerol acyltransferase (18:3(5Z,9Z,12Z))
   1,2-Diacyl-sn-glycerol (1-(11Z)-octadecenoyl,2-(9Z)-octadecenoyl, 18:1(11Z)/18:1(9Z)) + pinolenyl-coa -> Triacylglycerol (18:1(11Z)/18:1(9Z)/18:3(5Z,9Z,12Z)) + CoA  (cytosol)
   Genes: Cre01.g045903.t1.1 or Cre12.g557750.t1.1 or Cre03.g205050.t1.2 or Cre09.g386912.t1.1 or Cre06.g299050.t1.2 or Cre02.g079050.t1.1

93. triacylglycerol acylhydrolase (18:1(11Z)/18:1(9Z)/18:3(5Z,9Z,12Z))
   Triacylglycerol (18:1(11Z)/18:1(9Z)/18:3(5Z,9Z,12Z)) + H2O -> 1,2-Diacyl-sn-glycerol (1-(11Z)-octadecenoyl,2-(9Z)-octadecenoyl, 18:1(11Z)/18:1(9Z)) + pinolenic acid (18:3(5Z,9Z,12Z)) + H+  (cytosol)
   Genes: Cre01.g002400.t1.1 or Cre03.g144524.t1.1 or Cre14.g611552.t1.1 or Cre14.g615550.t1.1 or Cre09.g391986.t1.1 or Cre03.g193500.t1.2 or Cre05.g234801.t1.1 or Cre06.g275150.t1.2 or Cre07.g325150.t1.1 or (Cre12.g541352.t1.1 or Cre12.g541352.t2.1) or Cre12.g498750.t1.1 or Cre17.g698600.t1.1 or Cre17.g699100.t1.1 or Cre07.g322900.t1.1

94. acyl-CoA: diacylglycerol acyltransferase (18:4(5Z,9Z,12Z,15Z))
   1,2-Diacyl-sn-glycerol (1-(11Z)-octadecenoyl,2-(9Z)-octadecenoyl, 18:1(11Z)/18:1(9Z)) + coniferonyl-coa -> Triacylglycerol (18:1(11Z)/18:1(9Z)/18:4(5Z,9Z,12Z,15Z)) + CoA  (cytosol)
   Genes: Cre01.g045903.t1.1 or Cre12.g557750.t1.1 or Cre03.g205050.t1.2 or Cre09.g386912.t1.1 or Cre06.g299050.t1.2 or Cre02.g079050.t1.1

95. triacylglycerol acylhydrolase (18:1(11Z)/18:1(9Z)/18:4(5Z,9Z,12Z,15Z))
   Triacylglycerol (18:1(11Z)/18:1(9Z)/18:4(5Z,9Z,12Z,15Z)) + H2O -> 1,2-Diacyl-sn-glycerol (1-(11Z)-octadecenoyl,2-(9Z)-octadecenoyl, 18:1(11Z)/18:1(9Z)) + coniferonic acid (18:4(5Z,9Z,12Z,15Z))  (cytosol)
   Genes: Cre01.g002400.t1.1 or Cre03.g144524.t1.1 or Cre14.g611552.t1.1 or Cre14.g615550.t1.1 or Cre09.g391986.t1.1 or Cre03.g193500.t1.2 or Cre05.g234801.t1.1 or Cre06.g275150.t1.2 or Cre07.g325150.t1.1 or (Cre12.g541352.t1.1 or Cre12.g541352.t2.1) or Cre12.g498750.t1.1 or Cre17.g698600.t1.1 or Cre17.g699100.t1.1 or Cre07.g322900.t1.1

96. betaine lipid synthase (3-amino-3-carboxypropyltransferase) (18:1(11Z)/18:1(9Z))
   1,2-Diacyl-sn-glycerol (1-(11Z)-octadecenoyl,2-(9Z)-octadecenoyl, 18:1(11Z)/18:1(9Z)) + S-Adenosyl-L-methionine -> diacylglycerolhomoserine (18:1(11Z)/18:1(9Z)) + 5-Methylthioadenosine + H+  (cytosol)
   Genes: Cre07.g324200.t1.2

97. betaine lipid synthase (trimethylase) (18:1(11Z)/18:1(9Z))
   diacylglycerolhomoserine (18:1(11Z)/18:1(9Z)) + 3 S-Adenosyl-L-methionine -> diacylglyceryl-N,N,N-trimethylhomoserine (18:1(11Z)/18:1(9Z)) + 3 S-Adenosyl-L-homocysteine + 3 H+  (cytosol)
   Genes: Cre07.g324200.t1.2

98. oleate desaturase (18:1(11Z)/18:2(9Z,12Z)) (DGTS)
   diacylglyceryl-N,N,N-trimethylhomoserine (18:1(11Z)/18:1(9Z)) + O2 + 2 NADH -> diacylglyceryl-N,N,N-trimethylhomoserine (18:1(11Z)/18:2(9Z,12Z)) + 2 H2O + 2 NAD+  (cytosol)
   Genes: Cre13.g590500.t1.1 or Cre17.g711150.t1.2 or Cre06.g288650.t1.2

99. delta5 desaturase (18:1(11Z)/18:3(5Z,9Z,12Z)) (DGTS)
   diacylglyceryl-N,N,N-trimethylhomoserine (18:1(11Z)/18:2(9Z,12Z)) + O2 + 2 NADH -> diacylglyceryl-N,N,N-trimethylhomoserine (18:1(11Z)/18:3(5Z,9Z,12Z)) + 2 H2O + 2 NAD+  (cytosol)
   Genes: (Cre10.g453600.t1.2 or Cre10.g453600.t2.1) or Cre13.g590500.t1.1 or Cre17.g711150.t1.2 or Cre06.g288650.t1.2

100. linoleate desaturase (18:1(11Z)/18:4(5Z,9Z,12Z,15Z)) (DGTS)
   diacylglyceryl-N,N,N-trimethylhomoserine (18:1(11Z)/18:3(5Z,9Z,12Z)) + O2 + 2 NADH -> diacylglyceryl-N,N,N-trimethylhomoserine (18:1(11Z)/18:4(5Z,9Z,12Z,15Z)) + 2 H2O + 2 NAD+  (cytosol)
   Genes: Cre01.g037600.t1.1 or Cre01.g037650.t1.2 or Cre01.g037700.t1.2 or Cre13.g590500.t1.1 or Cre17.g711150.t1.2 or Cre06.g288650.t1.2

101. 1,2-diacyl-sn-glycerol acylhydrolase (18:1(11Z)/18:1(9Z))
   1,2-Diacyl-sn-glycerol (1-(11Z)-octadecenoyl,2-(9Z)-octadecenoyl, 18:1(11Z)/18:1(9Z)) + H2O -> 1-monoacylglycerol (18:1(11Z)) + octadecenoate (18:1(9Z)) + H+  (cytosol)
   Genes: Cre01.g002400.t1.1 or Cre03.g144524.t1.1 or Cre14.g611552.t1.1 or Cre14.g615550.t1.1 or Cre09.g391986.t1.1 or Cre03.g193500.t1.2 or Cre05.g234801.t1.1 or Cre06.g275150.t1.2 or Cre07.g325150.t1.1 or (Cre12.g541352.t1.1 or Cre12.g541352.t2.1) or Cre12.g498750.t1.1 or Cre17.g698600.t1.1 or Cre17.g699100.t1.1 or Cre07.g322900.t1.1

102. diacylglycerol kinase (18:1(11Z)/18:1(9Z))
   ATP + 1,2-Diacyl-sn-glycerol (1-(11Z)-octadecenoyl,2-(9Z)-octadecenoyl, 18:1(11Z)/18:1(9Z)) -> ADP + 1-(11Z)-octadecenoyl,2-(9Z)-octadecenoyl-sn-glycerol 3-phosphate + H+  (cytosol)
   Genes: Cre07.g312400.t1.1 or Cre07.g325550.t1.1

103. phospholipid: diacylglycerol acyltransferase (18:1(9Z))
   1-(11Z)-octadecenoyl,2-(9Z)-octadecenoyl-sn-glycerol 3-phosphate + 1,2-Diacyl-sn-glycerol (1-hexadecanoyl,2-(11Z)-octadecenoyl, 16:0/18:1(11Z)) -> 1-octadec-11-enoyl-sn-glycerol 3-phosphate + Triacylglycerol (16:0/18:1(11Z)/18:1(9Z))  (cytosol)
   Genes: Cre02.g106400.t1.1

104. phospholipid: diacylglycerol acyltransferase (18:1(9Z))
   1-(11Z)-octadecenoyl,2-(9Z)-octadecenoyl-sn-glycerol 3-phosphate + 1,2-Diacyl-sn-glycerol (1-hexadecanoyl,2-(9Z)-octadecenoyl, 16:0/18:1(9Z)) -> 1-octadec-11-enoyl-sn-glycerol 3-phosphate + Triacylglycerol (16:0/18:1(9Z)/18:1(9Z))  (cytosol)
   Genes: Cre02.g106400.t1.1

105. phospholipid: diacylglycerol acyltransferase (18:1(9Z))
   1-(11Z)-octadecenoyl,2-(9Z)-octadecenoyl-sn-glycerol 3-phosphate + 1,2-Diacyl-sn-glycerol (1-octadecanoyl,2-(9Z)-octadecenoyl, 18:0/18:1(9Z)) -> 1-octadec-11-enoyl-sn-glycerol 3-phosphate + Triacylglycerol (18:0/18:1(9Z)/18:1(9Z))  (cytosol)
   Genes: Cre02.g106400.t1.1

106. phospholipid: diacylglycerol acyltransferase (18:1(9Z))
   1-(11Z)-octadecenoyl,2-(9Z)-octadecenoyl-sn-glycerol 3-phosphate + 1,2-Diacyl-sn-glycerol (1,2-di-(11Z)-octadecenoyl, 18:1(11Z)/18:1(11Z)) -> 1-octadec-11-enoyl-sn-glycerol 3-phosphate + Triacylglycerol (18:1(11Z)/18:1(11Z)/18:1(9Z))  (cytosol)
   Genes: Cre02.g106400.t1.1

107. phospholipid: diacylglycerol acyltransferase (18:1(9Z))
   1-(11Z)-octadecenoyl,2-(9Z)-octadecenoyl-sn-glycerol 3-phosphate + 1,2-Diacyl-sn-glycerol (1-(11Z)-octadecenoyl,2-(9Z)-octadecenoyl, 18:1(11Z)/18:1(9Z)) -> 1-octadec-11-enoyl-sn-glycerol 3-phosphate + Triacylglycerol (18:1(11Z)/18:1(9Z)/18:1(9Z))  (cytosol)
   Genes: Cre02.g106400.t1.1

108. phospholipid: diacylglycerol acyltransferase (18:1(9Z))
   1-(11Z)-octadecenoyl,2-(9Z)-octadecenoyl-sn-glycerol 3-phosphate + 1,2-Diacyl-sn-glycerol (1-(9Z)-octadecenoyl,2-(11Z)-octadecenoyl, 18:1(9Z)/18:1(11Z)) -> 1-octadec-11-enoyl-sn-glycerol 3-phosphate + Triacylglycerol (18:1(9Z)/18:1(11Z)/18:1(9Z))  (cytosol)
   Genes: Cre02.g106400.t1.1

109. triacylglycerol acylhydrolase (18:1(9Z)/18:1(11Z)/18:1(9Z))
   Triacylglycerol (18:1(9Z)/18:1(11Z)/18:1(9Z)) + H2O -> 1,2-Diacyl-sn-glycerol (1-(9Z)-octadecenoyl,2-(11Z)-octadecenoyl, 18:1(9Z)/18:1(11Z)) + octadecenoate (18:1(9Z)) + H+  (cytosol)
   Genes: Cre01.g002400.t1.1 or Cre03.g144524.t1.1 or Cre14.g611552.t1.1 or Cre14.g615550.t1.1 or Cre09.g391986.t1.1 or Cre03.g193500.t1.2 or Cre05.g234801.t1.1 or Cre06.g275150.t1.2 or Cre07.g325150.t1.1 or (Cre12.g541352.t1.1 or Cre12.g541352.t2.1) or Cre12.g498750.t1.1 or Cre17.g698600.t1.1 or Cre17.g699100.t1.1 or Cre07.g322900.t1.1

110. acyl-CoA: diacylglycerol acyltransferase (16:0)
   1,2-Diacyl-sn-glycerol (1-(9Z)-octadecenoyl,2-(11Z)-octadecenoyl, 18:1(9Z)/18:1(11Z)) + Palmitoyl-CoA (n-C16:0CoA) -> Triacylglycerol (18:1(9Z)/18:1(11Z)/16:0) + CoA  (cytosol)
   Genes: Cre01.g045903.t1.1 or Cre12.g557750.t1.1 or Cre03.g205050.t1.2 or Cre09.g386912.t1.1 or Cre06.g299050.t1.2 or Cre02.g079050.t1.1

111. triacylglycerol acylhydrolase (18:1(9Z)/18:1(11Z)/16:0)
   Triacylglycerol (18:1(9Z)/18:1(11Z)/16:0) + H2O -> 1,2-Diacyl-sn-glycerol (1-(9Z)-octadecenoyl,2-(11Z)-octadecenoyl, 18:1(9Z)/18:1(11Z)) + Hexadecanoate (n-C16:0) + H+  (cytosol)
   Genes: Cre01.g002400.t1.1 or Cre03.g144524.t1.1 or Cre14.g611552.t1.1 or Cre14.g615550.t1.1 or Cre09.g391986.t1.1 or Cre03.g193500.t1.2 or Cre05.g234801.t1.1 or Cre06.g275150.t1.2 or Cre07.g325150.t1.1 or (Cre12.g541352.t1.1 or Cre12.g541352.t2.1) or Cre12.g498750.t1.1 or Cre17.g698600.t1.1 or Cre17.g699100.t1.1 or Cre07.g322900.t1.1

112. acyl-CoA: diacylglycerol acyltransferase (18:0)
   1,2-Diacyl-sn-glycerol (1-(9Z)-octadecenoyl,2-(11Z)-octadecenoyl, 18:1(9Z)/18:1(11Z)) + octadecanoyl-coa -> Triacylglycerol (18:1(9Z)/18:1(11Z)/18:0) + CoA  (cytosol)
   Genes: Cre01.g045903.t1.1 or Cre12.g557750.t1.1 or Cre03.g205050.t1.2 or Cre09.g386912.t1.1 or Cre06.g299050.t1.2 or Cre02.g079050.t1.1

113. triacylglycerol acylhydrolase (18:1(9Z)/18:1(11Z)/18:0)
   Triacylglycerol (18:1(9Z)/18:1(11Z)/18:0) + H2O -> 1,2-Diacyl-sn-glycerol (1-(9Z)-octadecenoyl,2-(11Z)-octadecenoyl, 18:1(9Z)/18:1(11Z)) + octadecanoate (n-C18:0) + H+  (cytosol)
   Genes: Cre01.g002400.t1.1 or Cre03.g144524.t1.1 or Cre14.g611552.t1.1 or Cre14.g615550.t1.1 or Cre09.g391986.t1.1 or Cre03.g193500.t1.2 or Cre05.g234801.t1.1 or Cre06.g275150.t1.2 or Cre07.g325150.t1.1 or (Cre12.g541352.t1.1 or Cre12.g541352.t2.1) or Cre12.g498750.t1.1 or Cre17.g698600.t1.1 or Cre17.g699100.t1.1 or Cre07.g322900.t1.1

114. acyl-CoA: diacylglycerol acyltransferase (18:1(11Z))
   1,2-Diacyl-sn-glycerol (1-(9Z)-octadecenoyl,2-(11Z)-octadecenoyl, 18:1(9Z)/18:1(11Z)) + (11Z)-octadecenoyl-coa -> Triacylglycerol (18:1(9Z)/18:1(11Z)/18:1(11Z)) + CoA  (cytosol)
   Genes: Cre01.g045903.t1.1 or Cre12.g557750.t1.1 or Cre03.g205050.t1.2 or Cre09.g386912.t1.1 or Cre06.g299050.t1.2 or Cre02.g079050.t1.1

115. triacylglycerol acylhydrolase (18:1(9Z)/18:1(11Z)/18:1(11Z))
   Triacylglycerol (18:1(9Z)/18:1(11Z)/18:1(11Z)) + H2O -> 1,2-Diacyl-sn-glycerol (1-(9Z)-octadecenoyl,2-(11Z)-octadecenoyl, 18:1(9Z)/18:1(11Z)) + octadecenoate (18:1(11Z)) + H+  (cytosol)
   Genes: Cre01.g002400.t1.1 or Cre03.g144524.t1.1 or Cre14.g611552.t1.1 or Cre14.g615550.t1.1 or Cre09.g391986.t1.1 or Cre03.g193500.t1.2 or Cre05.g234801.t1.1 or Cre06.g275150.t1.2 or Cre07.g325150.t1.1 or (Cre12.g541352.t1.1 or Cre12.g541352.t2.1) or Cre12.g498750.t1.1 or Cre17.g698600.t1.1 or Cre17.g699100.t1.1 or Cre07.g322900.t1.1

116. acyl-CoA: diacylglycerol acyltransferase (18:1(9Z))
   1,2-Diacyl-sn-glycerol (1-(9Z)-octadecenoyl,2-(11Z)-octadecenoyl, 18:1(9Z)/18:1(11Z)) + (9Z)-octadecenoyl-coa -> Triacylglycerol (18:1(9Z)/18:1(11Z)/18:1(9Z)) + CoA  (cytosol)
   Genes: Cre01.g045903.t1.1 or Cre12.g557750.t1.1 or Cre03.g205050.t1.2 or Cre09.g386912.t1.1 or Cre06.g299050.t1.2 or Cre02.g079050.t1.1

117. acyl-CoA: diacylglycerol acyltransferase (18:3(5Z,9Z,12Z))
   1,2-Diacyl-sn-glycerol (1-(9Z)-octadecenoyl,2-(11Z)-octadecenoyl, 18:1(9Z)/18:1(11Z)) + pinolenyl-coa -> Triacylglycerol (18:1(9Z)/18:1(11Z)/18:3(5Z,9Z,12Z)) + CoA  (cytosol)
   Genes: Cre01.g045903.t1.1 or Cre12.g557750.t1.1 or Cre03.g205050.t1.2 or Cre09.g386912.t1.1 or Cre06.g299050.t1.2 or Cre02.g079050.t1.1

118. triacylglycerol acylhydrolase (18:1(9Z)/18:1(11Z)/18:3(5Z,9Z,12Z))
   Triacylglycerol (18:1(9Z)/18:1(11Z)/18:3(5Z,9Z,12Z)) + H2O -> 1,2-Diacyl-sn-glycerol (1-(9Z)-octadecenoyl,2-(11Z)-octadecenoyl, 18:1(9Z)/18:1(11Z)) + pinolenic acid (18:3(5Z,9Z,12Z)) + H+  (cytosol)
   Genes: Cre01.g002400.t1.1 or Cre03.g144524.t1.1 or Cre14.g611552.t1.1 or Cre14.g615550.t1.1 or Cre09.g391986.t1.1 or Cre03.g193500.t1.2 or Cre05.g234801.t1.1 or Cre06.g275150.t1.2 or Cre07.g325150.t1.1 or (Cre12.g541352.t1.1 or Cre12.g541352.t2.1) or Cre12.g498750.t1.1 or Cre17.g698600.t1.1 or Cre17.g699100.t1.1 or Cre07.g322900.t1.1

119. acyl-CoA: diacylglycerol acyltransferase (18:4(5Z,9Z,12Z,15Z))
   1,2-Diacyl-sn-glycerol (1-(9Z)-octadecenoyl,2-(11Z)-octadecenoyl, 18:1(9Z)/18:1(11Z)) + coniferonyl-coa -> Triacylglycerol (18:1(9Z)/18:1(11Z)/18:4(5Z,9Z,12Z,15Z)) + CoA  (cytosol)
   Genes: Cre01.g045903.t1.1 or Cre12.g557750.t1.1 or Cre03.g205050.t1.2 or Cre09.g386912.t1.1 or Cre06.g299050.t1.2 or Cre02.g079050.t1.1

120. triacylglycerol acylhydrolase (18:1(9Z)/18:1(11Z)/18:4(5Z,9Z,12Z,15Z))
   Triacylglycerol (18:1(9Z)/18:1(11Z)/18:4(5Z,9Z,12Z,15Z)) + H2O -> 1,2-Diacyl-sn-glycerol (1-(9Z)-octadecenoyl,2-(11Z)-octadecenoyl, 18:1(9Z)/18:1(11Z)) + coniferonic acid (18:4(5Z,9Z,12Z,15Z))  (cytosol)
   Genes: Cre01.g002400.t1.1 or Cre03.g144524.t1.1 or Cre14.g611552.t1.1 or Cre14.g615550.t1.1 or Cre09.g391986.t1.1 or Cre03.g193500.t1.2 or Cre05.g234801.t1.1 or Cre06.g275150.t1.2 or Cre07.g325150.t1.1 or (Cre12.g541352.t1.1 or Cre12.g541352.t2.1) or Cre12.g498750.t1.1 or Cre17.g698600.t1.1 or Cre17.g699100.t1.1 or Cre07.g322900.t1.1

121. betaine lipid synthase (3-amino-3-carboxypropyltransferase) (18:1(9Z)/18:1(11Z))
   1,2-Diacyl-sn-glycerol (1-(9Z)-octadecenoyl,2-(11Z)-octadecenoyl, 18:1(9Z)/18:1(11Z)) + S-Adenosyl-L-methionine -> diacylglycerolhomoserine (18:1(9Z)/18:1(11Z)) + 5-Methylthioadenosine + H+  (cytosol)
   Genes: Cre07.g324200.t1.2

122. betaine lipid synthase (trimethylase) (18:1(9Z)/18:1(11Z))
   diacylglycerolhomoserine (18:1(9Z)/18:1(11Z)) + 3 S-Adenosyl-L-methionine -> diacylglyceryl-N,N,N-trimethylhomoserine (18:1(9Z)/18:1(11Z)) + 3 S-Adenosyl-L-homocysteine + 3 H+  (cytosol)
   Genes: Cre07.g324200.t1.2

123. oleate desaturase (18:2(9Z,12Z)/18:1(11Z))
   diacylglyceryl-N,N,N-trimethylhomoserine (18:1(9Z)/18:1(11Z)) + O2 + 2 NADH -> diacylglyceryl-N,N,N-trimethylhomoserine (18:2(9Z,12Z)/18:1(11Z)) + 2 H2O + 2 NAD+  (cytosol)
   Genes: Cre13.g590500.t1.1 or Cre17.g711150.t1.2 or Cre06.g288650.t1.2

124. linoleate desaturase (18:3(9Z,12Z,15Z)/18:1(11Z))
   diacylglyceryl-N,N,N-trimethylhomoserine (18:2(9Z,12Z)/18:1(11Z)) + O2 + 2 NADH -> diacylglyceryl-N,N,N-trimethylhomoserine (18:3(9Z,12Z,15Z)/18:1(11Z)) + 2 H2O + 2 NAD+  (cytosol)
   Genes: Cre01.g037600.t1.1 or Cre01.g037650.t1.2 or Cre01.g037700.t1.2 or Cre13.g590500.t1.1 or Cre17.g711150.t1.2 or Cre06.g288650.t1.2

125. 1,2-diacyl-sn-glycerol acylhydrolase (18:1(9Z)/18:1(11Z))
   1,2-Diacyl-sn-glycerol (1-(9Z)-octadecenoyl,2-(11Z)-octadecenoyl, 18:1(9Z)/18:1(11Z)) + H2O -> 1-monoacylglycerol (18:1(9Z)) + octadecenoate (18:1(11Z)) + H+  (cytosol)
   Genes: Cre01.g002400.t1.1 or Cre03.g144524.t1.1 or Cre14.g611552.t1.1 or Cre14.g615550.t1.1 or Cre09.g391986.t1.1 or Cre03.g193500.t1.2 or Cre05.g234801.t1.1 or Cre06.g275150.t1.2 or Cre07.g325150.t1.1 or (Cre12.g541352.t1.1 or Cre12.g541352.t2.1) or Cre12.g498750.t1.1 or Cre17.g698600.t1.1 or Cre17.g699100.t1.1 or Cre07.g322900.t1.1

126. 1-acylglycerol acylhydrolase (18:1(9Z))
   1-monoacylglycerol (18:1(9Z)) + H2O -> Glycerol + octadecenoate (18:1(9Z)) + H+  (cytosol)
   Genes: Cre01.g028250.t1.2 or Cre01.g038900.t1.1

127. diacylglycerol kinase (18:1(9Z)/18:1(11Z))
   ATP + 1,2-Diacyl-sn-glycerol (1-(9Z)-octadecenoyl,2-(11Z)-octadecenoyl, 18:1(9Z)/18:1(11Z)) -> ADP + 1-(9Z)-octadecenoyl,2-(11Z)-octadecenoyl-sn-glycerol 3-phosphate + H+  (cytosol)
   Genes: Cre07.g312400.t1.1 or Cre07.g325550.t1.1

128. phosphatidate phosphatase (18:1(9Z)/18:1(11Z))
   1-(9Z)-octadecenoyl,2-(11Z)-octadecenoyl-sn-glycerol 3-phosphate + H2O -> 1,2-Diacyl-sn-glycerol (1-(9Z)-octadecenoyl,2-(11Z)-octadecenoyl, 18:1(9Z)/18:1(11Z)) + Phosphate  (cytosol)

129. phospholipid: diacylglycerol acyltransferase (16:0)
   1-(11Z)-octadecenoyl,2-hexadecanoyl-sn-glycerol 3-phosphate + 1,2-Diacyl-sn-glycerol (1-(9Z)-octadecenoyl,2-(11Z)-octadecenoyl, 18:1(9Z)/18:1(11Z)) -> 1-octadec-11-enoyl-sn-glycerol 3-phosphate + Triacylglycerol (18:1(9Z)/18:1(11Z)/16:0)  (cytosol)
   Genes: Cre02.g106400.t1.1

130. phospholipid: diacylglycerol acyltransferase (16:0)
   1-(9Z)-octadecenoyl,2-hexadecanoyl-sn-glycerol 3-phosphate + 1,2-Diacyl-sn-glycerol (1-(9Z)-octadecenoyl,2-(11Z)-octadecenoyl, 18:1(9Z)/18:1(11Z)) -> 1-octadec-9-enoyl-sn-glycerol 3-phosphate + Triacylglycerol (18:1(9Z)/18:1(11Z)/16:0)  (cytosol)
   Genes: Cre02.g106400.t1.1

131. 1-octadec-9-enoyl-sn-glycerol 3-phosphateO-acyltransferase (n-C16:0) (CoA substrate)
   1-octadec-9-enoyl-sn-glycerol 3-phosphate + Palmitoyl-CoA (n-C16:0CoA) -> CoA + 1-(9Z)-octadecenoyl,2-hexadecanoyl-sn-glycerol 3-phosphate  (cytosol)
   Genes: Cre09.g398289.t1.1

132. phospholipid: diacylglycerol acyltransferase (16:0)
   1-(9Z)-octadecenoyl,2-hexadecanoyl-sn-glycerol 3-phosphate + 1,2-Diacyl-sn-glycerol (1-hexadecanoyl,2-(11Z)-octadecenoyl, 16:0/18:1(11Z)) -> 1-octadec-9-enoyl-sn-glycerol 3-phosphate + Triacylglycerol (16:0/18:1(11Z)/16:0)  (cytosol)
   Genes: Cre02.g106400.t1.1

133. 1-octadec-9-enoyl-sn-glycerol 3-phosphateO-acyltransferase ((11Z)-C18:1) (CoA substrate)
   1-octadec-9-enoyl-sn-glycerol 3-phosphate + (11Z)-octadecenoyl-coa -> CoA + 1-(9Z)-octadecenoyl,2-(11Z)-octadecenoyl-sn-glycerol 3-phosphate  (cytosol)
   Genes: Cre09.g398289.t1.1

134. phospholipid: diacylglycerol acyltransferase (18:1(11Z))
   1-(9Z)-octadecenoyl,2-(11Z)-octadecenoyl-sn-glycerol 3-phosphate + 1,2-Diacyl-sn-glycerol (1-hexadecanoyl,2-(11Z)-octadecenoyl, 16:0/18:1(11Z)) -> 1-octadec-9-enoyl-sn-glycerol 3-phosphate + Triacylglycerol (16:0/18:1(11Z)/18:1(11Z))  (cytosol)
   Genes: Cre02.g106400.t1.1

135. 1-octadec-9-enoyl-sn-glycerol 3-phosphateO-acyltransferase ((9Z)-C18:1) (CoA substrate)
   1-octadec-9-enoyl-sn-glycerol 3-phosphate + (9Z)-octadecenoyl-coa -> CoA + 1,2-di-(9Z)-octadecenoyl-sn-glycerol 3-phosphate  (cytosol)
   Genes: Cre09.g398289.t1.1

136. phosphatidate phosphatase (18:1(9Z)/18:1(9Z))
   1,2-di-(9Z)-octadecenoyl-sn-glycerol 3-phosphate + H2O -> 1,2-Diacyl-sn-glycerol (1,2-di-(9Z)-octadecenoyl, 18:1(9Z)/18:1(9Z)) + Phosphate  (cytosol)

137. acyl-CoA: diacylglycerol acyltransferase (16:0)
   1,2-Diacyl-sn-glycerol (1,2-di-(9Z)-octadecenoyl, 18:1(9Z)/18:1(9Z)) + Palmitoyl-CoA (n-C16:0CoA) -> Triacylglycerol (18:1(9Z)/18:1(9Z)/16:0) + CoA  (cytosol)
   Genes: Cre01.g045903.t1.1 or Cre12.g557750.t1.1 or Cre03.g205050.t1.2 or Cre09.g386912.t1.1 or Cre06.g299050.t1.2 or Cre02.g079050.t1.1

138. triacylglycerol acylhydrolase (18:1(9Z)/18:1(9Z)/16:0)
   Triacylglycerol (18:1(9Z)/18:1(9Z)/16:0) + H2O -> 1,2-Diacyl-sn-glycerol (1,2-di-(9Z)-octadecenoyl, 18:1(9Z)/18:1(9Z)) + Hexadecanoate (n-C16:0) + H+  (cytosol)
   Genes: Cre01.g002400.t1.1 or Cre03.g144524.t1.1 or Cre14.g611552.t1.1 or Cre14.g615550.t1.1 or Cre09.g391986.t1.1 or Cre03.g193500.t1.2 or Cre05.g234801.t1.1 or Cre06.g275150.t1.2 or Cre07.g325150.t1.1 or (Cre12.g541352.t1.1 or Cre12.g541352.t2.1) or Cre12.g498750.t1.1 or Cre17.g698600.t1.1 or Cre17.g699100.t1.1 or Cre07.g322900.t1.1

139. acyl-CoA: diacylglycerol acyltransferase (18:0)
   1,2-Diacyl-sn-glycerol (1,2-di-(9Z)-octadecenoyl, 18:1(9Z)/18:1(9Z)) + octadecanoyl-coa -> Triacylglycerol (18:1(9Z)/18:1(9Z)/18:0) + CoA  (cytosol)
   Genes: Cre01.g045903.t1.1 or Cre12.g557750.t1.1 or Cre03.g205050.t1.2 or Cre09.g386912.t1.1 or Cre06.g299050.t1.2 or Cre02.g079050.t1.1

140. triacylglycerol acylhydrolase (18:1(9Z)/18:1(9Z)/18:0)
   Triacylglycerol (18:1(9Z)/18:1(9Z)/18:0) + H2O -> 1,2-Diacyl-sn-glycerol (1,2-di-(9Z)-octadecenoyl, 18:1(9Z)/18:1(9Z)) + octadecanoate (n-C18:0) + H+  (cytosol)
   Genes: Cre01.g002400.t1.1 or Cre03.g144524.t1.1 or Cre14.g611552.t1.1 or Cre14.g615550.t1.1 or Cre09.g391986.t1.1 or Cre03.g193500.t1.2 or Cre05.g234801.t1.1 or Cre06.g275150.t1.2 or Cre07.g325150.t1.1 or (Cre12.g541352.t1.1 or Cre12.g541352.t2.1) or Cre12.g498750.t1.1 or Cre17.g698600.t1.1 or Cre17.g699100.t1.1 or Cre07.g322900.t1.1

141. acyl-CoA: diacylglycerol acyltransferase (18:1(11Z))
   1,2-Diacyl-sn-glycerol (1,2-di-(9Z)-octadecenoyl, 18:1(9Z)/18:1(9Z)) + (11Z)-octadecenoyl-coa -> Triacylglycerol (18:1(9Z)/18:1(9Z)/18:1(11Z)) + CoA  (cytosol)
   Genes: Cre01.g045903.t1.1 or Cre12.g557750.t1.1 or Cre03.g205050.t1.2 or Cre09.g386912.t1.1 or Cre06.g299050.t1.2 or Cre02.g079050.t1.1

142. triacylglycerol acylhydrolase (18:1(9Z)/18:1(9Z)/18:1(11Z))
   Triacylglycerol (18:1(9Z)/18:1(9Z)/18:1(11Z)) + H2O -> 1,2-Diacyl-sn-glycerol (1,2-di-(9Z)-octadecenoyl, 18:1(9Z)/18:1(9Z)) + octadecenoate (18:1(11Z)) + H+  (cytosol)
   Genes: Cre01.g002400.t1.1 or Cre03.g144524.t1.1 or Cre14.g611552.t1.1 or Cre14.g615550.t1.1 or Cre09.g391986.t1.1 or Cre03.g193500.t1.2 or Cre05.g234801.t1.1 or Cre06.g275150.t1.2 or Cre07.g325150.t1.1 or (Cre12.g541352.t1.1 or Cre12.g541352.t2.1) or Cre12.g498750.t1.1 or Cre17.g698600.t1.1 or Cre17.g699100.t1.1 or Cre07.g322900.t1.1

143. acyl-CoA: diacylglycerol acyltransferase (18:1(9Z))
   1,2-Diacyl-sn-glycerol (1,2-di-(9Z)-octadecenoyl, 18:1(9Z)/18:1(9Z)) + (9Z)-octadecenoyl-coa -> Triacylglycerol (18:1(9Z)/18:1(9Z)/18:1(9Z)) + CoA  (cytosol)
   Genes: Cre01.g045903.t1.1 or Cre12.g557750.t1.1 or Cre03.g205050.t1.2 or Cre09.g386912.t1.1 or Cre06.g299050.t1.2 or Cre02.g079050.t1.1

144. triacylglycerol acylhydrolase (18:1(9Z)/18:1(9Z)/18:1(9Z))
   Triacylglycerol (18:1(9Z)/18:1(9Z)/18:1(9Z)) + H2O -> 1,2-Diacyl-sn-glycerol (1,2-di-(9Z)-octadecenoyl, 18:1(9Z)/18:1(9Z)) + octadecenoate (18:1(9Z)) + H+  (cytosol)
   Genes: Cre01.g002400.t1.1 or Cre03.g144524.t1.1 or Cre14.g611552.t1.1 or Cre14.g615550.t1.1 or Cre09.g391986.t1.1 or Cre03.g193500.t1.2 or Cre05.g234801.t1.1 or Cre06.g275150.t1.2 or Cre07.g325150.t1.1 or (Cre12.g541352.t1.1 or Cre12.g541352.t2.1) or Cre12.g498750.t1.1 or Cre17.g698600.t1.1 or Cre17.g699100.t1.1 or Cre07.g322900.t1.1

145. acyl-CoA: diacylglycerol acyltransferase (18:3(5Z,9Z,12Z))
   1,2-Diacyl-sn-glycerol (1,2-di-(9Z)-octadecenoyl, 18:1(9Z)/18:1(9Z)) + pinolenyl-coa -> Triacylglycerol (18:1(9Z)/18:1(9Z)/18:3(5Z,9Z,12Z)) + CoA  (cytosol)
   Genes: Cre01.g045903.t1.1 or Cre12.g557750.t1.1 or Cre03.g205050.t1.2 or Cre09.g386912.t1.1 or Cre06.g299050.t1.2 or Cre02.g079050.t1.1

146. triacylglycerol acylhydrolase (18:1(9Z)/18:1(9Z)/18:3(5Z,9Z,12Z))
   Triacylglycerol (18:1(9Z)/18:1(9Z)/18:3(5Z,9Z,12Z)) + H2O -> 1,2-Diacyl-sn-glycerol (1,2-di-(9Z)-octadecenoyl, 18:1(9Z)/18:1(9Z)) + pinolenic acid (18:3(5Z,9Z,12Z)) + H+  (cytosol)
   Genes: Cre01.g002400.t1.1 or Cre03.g144524.t1.1 or Cre14.g611552.t1.1 or Cre14.g615550.t1.1 or Cre09.g391986.t1.1 or Cre03.g193500.t1.2 or Cre05.g234801.t1.1 or Cre06.g275150.t1.2 or Cre07.g325150.t1.1 or (Cre12.g541352.t1.1 or Cre12.g541352.t2.1) or Cre12.g498750.t1.1 or Cre17.g698600.t1.1 or Cre17.g699100.t1.1 or Cre07.g322900.t1.1

147. acyl-CoA: diacylglycerol acyltransferase (18:4(5Z,9Z,12Z,15Z))
   1,2-Diacyl-sn-glycerol (1,2-di-(9Z)-octadecenoyl, 18:1(9Z)/18:1(9Z)) + coniferonyl-coa -> Triacylglycerol (18:1(9Z)/18:1(9Z)/18:4(5Z,9Z,12Z,15Z)) + CoA  (cytosol)
   Genes: Cre01.g045903.t1.1 or Cre12.g557750.t1.1 or Cre03.g205050.t1.2 or Cre09.g386912.t1.1 or Cre06.g299050.t1.2 or Cre02.g079050.t1.1

148. triacylglycerol acylhydrolase (18:1(9Z)/18:1(9Z)/18:4(5Z,9Z,12Z,15Z))
   Triacylglycerol (18:1(9Z)/18:1(9Z)/18:4(5Z,9Z,12Z,15Z)) + H2O -> 1,2-Diacyl-sn-glycerol (1,2-di-(9Z)-octadecenoyl, 18:1(9Z)/18:1(9Z)) + coniferonic acid (18:4(5Z,9Z,12Z,15Z))  (cytosol)
   Genes: Cre01.g002400.t1.1 or Cre03.g144524.t1.1 or Cre14.g611552.t1.1 or Cre14.g615550.t1.1 or Cre09.g391986.t1.1 or Cre03.g193500.t1.2 or Cre05.g234801.t1.1 or Cre06.g275150.t1.2 or Cre07.g325150.t1.1 or (Cre12.g541352.t1.1 or Cre12.g541352.t2.1) or Cre12.g498750.t1.1 or Cre17.g698600.t1.1 or Cre17.g699100.t1.1 or Cre07.g322900.t1.1

149. betaine lipid synthase (3-amino-3-carboxypropyltransferase) (18:1(9Z)/18:1(9Z))
   1,2-Diacyl-sn-glycerol (1,2-di-(9Z)-octadecenoyl, 18:1(9Z)/18:1(9Z)) + S-Adenosyl-L-methionine -> diacylglycerolhomoserine (18:1(9Z)/18:1(9Z)) + 5-Methylthioadenosine + H+  (cytosol)
   Genes: Cre07.g324200.t1.2

150. betaine lipid synthase (trimethylase) (18:1(9Z)/18:1(9Z))
   diacylglycerolhomoserine (18:1(9Z)/18:1(9Z)) + 3 S-Adenosyl-L-methionine -> diacylglyceryl-N,N,N-trimethylhomoserine (18:1(9Z)/18:1(9Z)) + 3 S-Adenosyl-L-homocysteine + 3 H+  (cytosol)
   Genes: Cre07.g324200.t1.2

151. oleate desaturase (18:1(9Z)/18:2(9Z,12Z)) (DGTS)
   diacylglyceryl-N,N,N-trimethylhomoserine (18:1(9Z)/18:1(9Z)) + O2 + 2 NADH -> diacylglyceryl-N,N,N-trimethylhomoserine (18:1(9Z)/18:2(9Z,12Z)) + 2 H2O + 2 NAD+  (cytosol)
   Genes: Cre13.g590500.t1.1 or Cre17.g711150.t1.2 or Cre06.g288650.t1.2

152. delta5 desaturase (18:1(9Z)/18:3(5Z,9Z,12Z)) (DGTS)
   diacylglyceryl-N,N,N-trimethylhomoserine (18:1(9Z)/18:2(9Z,12Z)) + O2 + 2 NADH -> diacylglyceryl-N,N,N-trimethylhomoserine (18:1(9Z)/18:3(5Z,9Z,12Z)) + 2 H2O + 2 NAD+  (cytosol)
   Genes: (Cre10.g453600.t1.2 or Cre10.g453600.t2.1) or Cre13.g590500.t1.1 or Cre17.g711150.t1.2 or Cre06.g288650.t1.2

153. linoleate desaturase (18:1(9Z)/18:4(5Z,9Z,12Z,15Z)) (DGTS)
   diacylglyceryl-N,N,N-trimethylhomoserine (18:1(9Z)/18:3(5Z,9Z,12Z)) + O2 + 2 NADH -> diacylglyceryl-N,N,N-trimethylhomoserine (18:1(9Z)/18:4(5Z,9Z,12Z,15Z)) + 2 H2O + 2 NAD+  (cytosol)
   Genes: Cre01.g037600.t1.1 or Cre01.g037650.t1.2 or Cre01.g037700.t1.2 or Cre13.g590500.t1.1 or Cre17.g711150.t1.2 or Cre06.g288650.t1.2

154. linoleate desaturase (18:2(9Z,12Z)/18:4(5Z,9Z,12Z,15Z))
   diacylglyceryl-N,N,N-trimethylhomoserine (18:1(9Z)/18:4(5Z,9Z,12Z,15Z)) + O2 + 2 NADH -> diacylglyceryl-N,N,N-trimethylhomoserine (18:2(9Z,12Z)/18:4(5Z,9Z,12Z,15Z)) + 2 H2O + 2 NAD+  (cytosol)
   Genes: Cre01.g037600.t1.1 or Cre01.g037650.t1.2 or Cre01.g037700.t1.2 or Cre13.g590500.t1.1 or Cre17.g711150.t1.2 or Cre06.g288650.t1.2

155. linoleate desaturase (18:3(9Z,12Z,15Z)/18:4(5Z,9Z,12Z,15Z))
   diacylglyceryl-N,N,N-trimethylhomoserine (18:2(9Z,12Z)/18:4(5Z,9Z,12Z,15Z)) + O2 + 2 NADH -> diacylglyceryl-N,N,N-trimethylhomoserine (18:3(9Z,12Z,15Z)/18:4(5Z,9Z,12Z,15Z)) + 2 H2O + 2 NAD+  (cytosol)
   Genes: Cre01.g037600.t1.1 or Cre01.g037650.t1.2 or Cre01.g037700.t1.2 or Cre13.g590500.t1.1 or Cre17.g711150.t1.2 or Cre06.g288650.t1.2

156. oleate desaturase (18:2(9Z,12Z)/18:3(5Z,9Z,12Z)) (DGTS)
   diacylglyceryl-N,N,N-trimethylhomoserine (18:1(9Z)/18:3(5Z,9Z,12Z)) + O2 + 2 NADH -> diacylglyceryl-N,N,N-trimethylhomoserine (18:2(9Z,12Z)/18:3(5Z,9Z,12Z)) + 2 H2O + 2 NAD+  (cytosol)
   Genes: Cre13.g590500.t1.1 or Cre17.g711150.t1.2 or Cre06.g288650.t1.2

157. oleate desaturase (18:2(9Z,12Z)/18:4(5Z,9Z,12Z,15Z))
   diacylglyceryl-N,N,N-trimethylhomoserine (18:2(9Z,12Z)/18:3(5Z,9Z,12Z)) + O2 + 2 NADH -> diacylglyceryl-N,N,N-trimethylhomoserine (18:2(9Z,12Z)/18:4(5Z,9Z,12Z,15Z)) + 2 H2O + 2 NAD+  (cytosol)
   Genes: Cre13.g590500.t1.1 or Cre17.g711150.t1.2 or Cre06.g288650.t1.2

158. linoleate desaturase (18:3(9Z,12Z,15Z)/18:3(5Z,9Z,12Z))
   diacylglyceryl-N,N,N-trimethylhomoserine (18:2(9Z,12Z)/18:3(5Z,9Z,12Z)) + O2 + 2 NADH -> diacylglyceryl-N,N,N-trimethylhomoserine (18:3(9Z,12Z,15Z)/18:3(5Z,9Z,12Z)) + 2 H2O + 2 NAD+  (cytosol)
   Genes: Cre01.g037600.t1.1 or Cre01.g037650.t1.2 or Cre01.g037700.t1.2 or Cre13.g590500.t1.1 or Cre17.g711150.t1.2 or Cre06.g288650.t1.2

159. linoleate desaturase (18:3(9Z,12Z,15Z)/18:4(5Z,9Z,12Z,15Z))
   diacylglyceryl-N,N,N-trimethylhomoserine (18:3(9Z,12Z,15Z)/18:3(5Z,9Z,12Z)) + O2 + 2 NADH -> diacylglyceryl-N,N,N-trimethylhomoserine (18:3(9Z,12Z,15Z)/18:4(5Z,9Z,12Z,15Z)) + 2 H2O + 2 NAD+  (cytosol)
   Genes: Cre01.g037600.t1.1 or Cre01.g037650.t1.2 or Cre01.g037700.t1.2 or Cre13.g590500.t1.1 or Cre17.g711150.t1.2 or Cre06.g288650.t1.2

160. oleate desaturase (18:2(9Z,12Z)/18:2(9Z,12Z))
   diacylglyceryl-N,N,N-trimethylhomoserine (18:1(9Z)/18:2(9Z,12Z)) + O2 + 2 NADH -> diacylglyceryl-N,N,N-trimethylhomoserine (18:2(9Z,12Z)/18:2(9Z,12Z)) + 2 H2O + 2 NAD+  (cytosol)
   Genes: Cre13.g590500.t1.1 or Cre17.g711150.t1.2 or Cre06.g288650.t1.2

161. delta5 desaturase (18:2(9Z,12Z)/18:3(5Z,9Z,12Z))
   diacylglyceryl-N,N,N-trimethylhomoserine (18:2(9Z,12Z)/18:2(9Z,12Z)) + O2 + 2 NADH -> diacylglyceryl-N,N,N-trimethylhomoserine (18:2(9Z,12Z)/18:3(5Z,9Z,12Z)) + 2 H2O + 2 NAD+  (cytosol)
   Genes: (Cre10.g453600.t1.2 or Cre10.g453600.t2.1) or Cre13.g590500.t1.1 or Cre17.g711150.t1.2 or Cre06.g288650.t1.2

162. oleate desaturase (18:2(9Z,12Z)/18:1(9Z))
   diacylglyceryl-N,N,N-trimethylhomoserine (18:1(9Z)/18:1(9Z)) + O2 + 2 NADH -> diacylglyceryl-N,N,N-trimethylhomoserine (18:2(9Z,12Z)/18:1(9Z)) + 2 H2O + 2 NAD+  (cytosol)
   Genes: Cre13.g590500.t1.1 or Cre17.g711150.t1.2 or Cre06.g288650.t1.2

163. oleate desaturase (18:2(9Z,12Z)/18:2(9Z,12Z))
   diacylglyceryl-N,N,N-trimethylhomoserine (18:2(9Z,12Z)/18:1(9Z)) + O2 + 2 NADH -> diacylglyceryl-N,N,N-trimethylhomoserine (18:2(9Z,12Z)/18:2(9Z,12Z)) + 2 H2O + 2 NAD+  (cytosol)
   Genes: Cre13.g590500.t1.1 or Cre17.g711150.t1.2 or Cre06.g288650.t1.2

164. linoleate desaturase (18:3(9Z,12Z,15Z)/18:1(9Z))
   diacylglyceryl-N,N,N-trimethylhomoserine (18:2(9Z,12Z)/18:1(9Z)) + O2 + 2 NADH -> diacylglyceryl-N,N,N-trimethylhomoserine (18:3(9Z,12Z,15Z)/18:1(9Z)) + 2 H2O + 2 NAD+  (cytosol)
   Genes: Cre01.g037600.t1.1 or Cre01.g037650.t1.2 or Cre01.g037700.t1.2 or Cre13.g590500.t1.1 or Cre17.g711150.t1.2 or Cre06.g288650.t1.2

165. 1,2-diacyl-sn-glycerol acylhydrolase (18:1(9Z)/18:1(9Z))
   1,2-Diacyl-sn-glycerol (1,2-di-(9Z)-octadecenoyl, 18:1(9Z)/18:1(9Z)) + H2O -> 1-monoacylglycerol (18:1(9Z)) + octadecenoate (18:1(9Z)) + H+  (cytosol)
   Genes: Cre01.g002400.t1.1 or Cre03.g144524.t1.1 or Cre14.g611552.t1.1 or Cre14.g615550.t1.1 or Cre09.g391986.t1.1 or Cre03.g193500.t1.2 or Cre05.g234801.t1.1 or Cre06.g275150.t1.2 or Cre07.g325150.t1.1 or (Cre12.g541352.t1.1 or Cre12.g541352.t2.1) or Cre12.g498750.t1.1 or Cre17.g698600.t1.1 or Cre17.g699100.t1.1 or Cre07.g322900.t1.1

166. diacylglycerol kinase (18:1(9Z)/18:1(9Z))
   ATP + 1,2-Diacyl-sn-glycerol (1,2-di-(9Z)-octadecenoyl, 18:1(9Z)/18:1(9Z)) -> ADP + 1,2-di-(9Z)-octadecenoyl-sn-glycerol 3-phosphate + H+  (cytosol)
   Genes: Cre07.g312400.t1.1 or Cre07.g325550.t1.1

167. phospholipid: diacylglycerol acyltransferase (18:1(9Z))
   1,2-di-(9Z)-octadecenoyl-sn-glycerol 3-phosphate + 1,2-Diacyl-sn-glycerol (1-hexadecanoyl,2-(11Z)-octadecenoyl, 16:0/18:1(11Z)) -> 1-octadec-9-enoyl-sn-glycerol 3-phosphate + Triacylglycerol (16:0/18:1(11Z)/18:1(9Z))  (cytosol)
   Genes: Cre02.g106400.t1.1

168. phospholipid: diacylglycerol acyltransferase (18:1(9Z))
   1,2-di-(9Z)-octadecenoyl-sn-glycerol 3-phosphate + 1,2-Diacyl-sn-glycerol (1-hexadecanoyl,2-(9Z)-octadecenoyl, 16:0/18:1(9Z)) -> 1-octadec-9-enoyl-sn-glycerol 3-phosphate + Triacylglycerol (16:0/18:1(9Z)/18:1(9Z))  (cytosol)
   Genes: Cre02.g106400.t1.1

169. phospholipid: diacylglycerol acyltransferase (18:1(9Z))
   1,2-di-(9Z)-octadecenoyl-sn-glycerol 3-phosphate + 1,2-Diacyl-sn-glycerol (1-octadecanoyl,2-(9Z)-octadecenoyl, 18:0/18:1(9Z)) -> 1-octadec-9-enoyl-sn-glycerol 3-phosphate + Triacylglycerol (18:0/18:1(9Z)/18:1(9Z))  (cytosol)
   Genes: Cre02.g106400.t1.1

170. phospholipid: diacylglycerol acyltransferase (18:1(9Z))
   1,2-di-(9Z)-octadecenoyl-sn-glycerol 3-phosphate + 1,2-Diacyl-sn-glycerol (1,2-di-(11Z)-octadecenoyl, 18:1(11Z)/18:1(11Z)) -> 1-octadec-9-enoyl-sn-glycerol 3-phosphate + Triacylglycerol (18:1(11Z)/18:1(11Z)/18:1(9Z))  (cytosol)
   Genes: Cre02.g106400.t1.1

171. phospholipid: diacylglycerol acyltransferase (18:1(9Z))
   1,2-di-(9Z)-octadecenoyl-sn-glycerol 3-phosphate + 1,2-Diacyl-sn-glycerol (1-(11Z)-octadecenoyl,2-(9Z)-octadecenoyl, 18:1(11Z)/18:1(9Z)) -> 1-octadec-9-enoyl-sn-glycerol 3-phosphate + Triacylglycerol (18:1(11Z)/18:1(9Z)/18:1(9Z))  (cytosol)
   Genes: Cre02.g106400.t1.1

172. phospholipid: diacylglycerol acyltransferase (18:1(9Z))
   1,2-di-(9Z)-octadecenoyl-sn-glycerol 3-phosphate + 1,2-Diacyl-sn-glycerol (1-(9Z)-octadecenoyl,2-(11Z)-octadecenoyl, 18:1(9Z)/18:1(11Z)) -> 1-octadec-9-enoyl-sn-glycerol 3-phosphate + Triacylglycerol (18:1(9Z)/18:1(11Z)/18:1(9Z))  (cytosol)
   Genes: Cre02.g106400.t1.1

173. phospholipid: diacylglycerol acyltransferase (18:1(9Z))
   1,2-di-(9Z)-octadecenoyl-sn-glycerol 3-phosphate + 1,2-Diacyl-sn-glycerol (1,2-di-(9Z)-octadecenoyl, 18:1(9Z)/18:1(9Z)) -> 1-octadec-9-enoyl-sn-glycerol 3-phosphate + Triacylglycerol (18:1(9Z)/18:1(9Z)/18:1(9Z))  (cytosol)
   Genes: Cre02.g106400.t1.1

Subsystem: Glycerolipid metabolism